AGORA2 Enterococcus faecalis 7430275 3: Drug metabolism
Organism: Enterococcus faecalis 7430275 3
6 reactions and 7 genes.

- O2 + R788 (Fostamatinib) → CO2 + H+ + phosphate + R406 in the cytosol. Alkaline Phosphatase (Fostamatinib), encoded by 1151205.3.2439.peg.
- Chloramphenicol + H+ + NADPH ⇌ H2O + NADP+ + Nitrosochloramphenicol in the cytosol. Chloramphenicol Microbiota nitroreduction, encoded by 1151205.3.2084.peg.
- Clonazepam + 3 H+ + 3 NADPH ⇌ 7-Aminoclonazepam + 2 H2O + 3 NADP+ in the cytosol. Clonazepam Microbiota nitroreduction, encoded by 1151205.3.2084.peg.
- Gemcitabine + H2O + H+ → 2,2-Difluorodeoxyuridine + Ammonium in the cytosol. Cytidine Deaminase (Gemcitabine), encoded by 1151205.3.2582.peg.
- 5-Fluorocytosine + H2O + H+ → 5-Fluorouracil + Ammonium in the cytosol. Cytosine Deaminase (5-Fluorocytosine), encoded by 1151205.3.1434.peg or 1151205.3.1435.peg or 1151205.3.2096.peg or 1151205.3.2108.peg.
- 3 H+ + 3 NADPH + Nitrazepam, Benzalin, Neozepam ⇌ 7-Amino Nitrozepam + 2 H2O + 3 NADP+ in the cytosol. Nitrazepam Microbiota nitroreduction, encoded by 1151205.3.2084.peg.

Genes: 1151205.3.2439.peg, 1151205.3.2084.peg, 1151205.3.2582.peg, 1151205.3.1434.peg, 1151205.3.1435.peg, 1151205.3.2096.peg, 1151205.3.2108.peg